modelKMX_SOD (edkerk/pcSecYeastSpecies): Reactions with no subsystem (part 35 of 106)
Organism: an organism or community that the file does not name
17127 reactions and 738 genes.

7556. KLMA_70295_M9_Survaliancecplx formation of misfoled protein_Yos9p_Hrd3p_Hrd1p_Usa1p_Der1p
   KLMA_70295_M9_misf_G4 -> KLMA_70295_M9_misf_G5  (endoplasmic reticulum)

7557. KLMA_70295_degradation_misfolding_c
   KLMA 70295 misfolding -> KLMA 70295 subunit  (cytoplasm)

7558. r_KLMA_70295_subunit_degradation
   36 ATP + 36 H2O + KLMA 70295 subunit -> 36 H+ + 36 ADP + 36 phosphate + L-serine + 2 L-glutamine + 6 L-alanine + 2 L-asparagine + L-threonine + 2 L-tryptophan + L-methionine + 3 L-leucine + 2 L-valine + 2 L-isoleucine + 3 L-lysine + L-proline + 2 L-phenylalanine + L-tyrosine  (cytoplasm)

7559. KLMA 70295 M9 cycle accumulation
   KLMA_70295_M9_misf -> KLMA_70295_M9_misf2  (endoplasmic reticulum)

7560. KLMA 70295 M8 GLNG Golgi N linked glycosylation I sec Och1p complex
   GDP-alpha-D-mannose[Golgi] + KLMA 70295 M8[Golgi] -> GDP[Golgi] + KLMA 70295 M8 GNG G1[Golgi]  (Golgi)

7561. KLMA 70295 M8 GLNG Golgi N linked glycosylation II sec MPOLI complex
   GDP-alpha-D-mannose[Golgi] + KLMA 70295 M8 GNG G1[Golgi] -> GDP[Golgi] + KLMA 70295 M8 GNG G2[Golgi]  (Golgi)

7562. KLMA 70295 M8 GLNG Golgi N linked glycosylation III sec MPoLII complex
   7.8 GDP-alpha-D-mannose[Golgi] + KLMA 70295 M8 GNG G2[Golgi] -> 7.8 GDP[Golgi] + KLMA 70295 M8 GNG G3[Golgi]  (Golgi)

7563. KLMA 70295 M8 GLNG Golgi N linked glycosylation II sec Mnn1p Mnn2p Mnn5p complex
   GDP-alpha-D-mannose[Golgi] + KLMA 70295 M8 GNG G3[Golgi] -> GDP[Golgi] + KLMA 70295 M8 GNG G4[Golgi]  (Golgi)

7564. KLMA_70295_M8_GNG_G4 Mature
   KLMA 70295 M8 GNG G4[Golgi] -> KLMA 70295 M8 GNG G4 mature[Golgi]  (Golgi)

7565. KLMA_70301_ERAD2B
   KLMA_70301_misf -> KLMA_70301_misf_G1  (endoplasmic reticulum)

7566. KLMA_70301_ER no real function3
   KLMA_70301_misf_G1 -> KLMA_70301_misf_G2  (endoplasmic reticulum)

7567. KLMA_70301_ER no real function4
   KLMA_70301_misf_G2 -> KLMA_70301_misf_G3  (endoplasmic reticulum)

7568. KLMA 70301 GPImisfoldII
   KLMA_70301_misf_G3 -> KLMA_70301_misf_G4  (endoplasmic reticulum)

7569. KLMA_70301_Survaliancecplx formation of misfoled protein_Yos9p_Hrd3p_Hrd1p_Usa1p_Der1p
   KLMA_70301_misf_G4 -> KLMA_70301_misf_G5  (endoplasmic reticulum)

7570. KLMA 70301 ERAD sec Dsk2p Rad23p Uba1p complex
   KLMA 70301 misf G6 -> KLMA 70301 misfolding  (cytoplasm)

7571. KLMA_70301_degradation_misfolding_c
   KLMA 70301 misfolding -> KLMA 70301 subunit  (cytoplasm)

7572. r_KLMA_70301_subunit_degradation
   466 ATP + 466 H2O + KLMA 70301 subunit -> 466 H+ + 466 ADP + 466 phosphate + 24 L-glycine + 31 L-serine + 20 L-glutamate + 20 L-glutamine + 10 L-aspartate + 25 L-alanine + 15 L-asparagine + 16 L-arginine + 21 L-threonine + 4 L-tryptophan + 5 L-methionine + 46 L-leucine + 28 L-valine + 17 L-isoleucine + 33 L-lysine + 10 L-proline + 2 L-histidine + 19 L-phenylalanine + 14 L-tyrosine  (cytoplasm)

7573. KLMA_70301_cycle_accumulation
   KLMA_70301_misf -> KLMA_70301_misf2  (endoplasmic reticulum)

7574. KLMA_70301 Mature
   KLMA_70301[Golgi] -> KLMA 70301 mature[Golgi]  (Golgi)

7575. KLMA_70307 folding into mm
   KLMA_70307_peptide -> KLMA_70307_folding  (mitochondrial membrane)

7576. KLMA_70307 Misfolding
   KLMA_70307_folding -> KLMA_70307_misfolding  (mitochondrial membrane)

7577. KLMA_70307 Misfolding
   KLMA_70307_misfolding -> KLMA_70307_subunit  (mitochondrial membrane)

7578. KLMA 70313 OG M1 M9 ERAD2B
   KLMA_70313_OG_M1_M9_misf -> KLMA_70313_OG_M1_M9_misf_G1  (endoplasmic reticulum)

7579. KLMA 70313 OG M1 M9 GPImisfoldII
   KLMA_70313_OG_M1_M9_misf_G3 -> KLMA_70313_OG_M1_M9_misf_G4  (endoplasmic reticulum)

7580. KLMA_70313_OG_M1_M9_Survaliancecplx formation of misfoled protein_Yos9p_Hrd3p_Hrd1p_Usa1p_Der1p
   KLMA_70313_OG_M1_M9_misf_G4 -> KLMA_70313_OG_M1_M9_misf_G5  (endoplasmic reticulum)

7581. KLMA_70313_degradation_misfolding_c
   KLMA 70313 misfolding -> KLMA 70313 subunit  (cytoplasm)

7582. r_KLMA_70313_subunit_degradation
   670 ATP + 670 H2O + KLMA 70313 subunit -> 670 H+ + 670 ADP + 670 phosphate + 40 L-glycine + 36 L-serine + 25 L-glutamate + 14 L-glutamine + 31 L-aspartate + 31 L-alanine + 31 L-asparagine + 23 L-arginine + 26 L-threonine + 4 L-cysteine + 3 L-tryptophan + 12 L-methionine + 53 L-leucine + 38 L-valine + 30 L-isoleucine + 43 L-lysine + 25 L-proline + 12 L-histidine + 22 L-phenylalanine + 18 L-tyrosine  (cytoplasm)

7583. KLMA 70313 OG M1 M9 cycle accumulation
   KLMA_70313_OG_M1_M9_misf -> KLMA_70313_OG_M1_M9_misf2  (endoplasmic reticulum)

7584. KLMA 70313 OG M1 M8 GLNG Golgi N linked glycosylation I sec Och1p complex
   3 GDP-alpha-D-mannose[Golgi] + KLMA 70313 OG M1 M8[Golgi] -> 3 GDP[Golgi] + KLMA 70313 OG M1 M8 GNG G1[Golgi]  (Golgi)

7585. KLMA 70313 OG M1 M8 GLNG Golgi N linked glycosylation II sec MPOLI complex
   3 GDP-alpha-D-mannose[Golgi] + KLMA 70313 OG M1 M8 GNG G1[Golgi] -> 3 GDP[Golgi] + KLMA 70313 OG M1 M8 GNG G2[Golgi]  (Golgi)

7586. KLMA 70313 OG M1 M8 GLNG Golgi N linked glycosylation III sec MPoLII complex
   23.4 GDP-alpha-D-mannose[Golgi] + KLMA 70313 OG M1 M8 GNG G2[Golgi] -> 23.4 GDP[Golgi] + KLMA 70313 OG M1 M8 GNG G3[Golgi]  (Golgi)

7587. KLMA 70313 OG M1 M8 GLNG Golgi N linked glycosylation II sec Mnn1p Mnn2p Mnn5p complex
   3 GDP-alpha-D-mannose[Golgi] + KLMA 70313 OG M1 M8 GNG G3[Golgi] -> 3 GDP[Golgi] + KLMA 70313 OG M1 M8 GNG G4[Golgi]  (Golgi)

7588. KLMA 70313 OG M1 M8 GNG G4 GLOG Golgi O linked manosylation I sec Kre2p ktr1p ktr3p complex
   6 GDP-alpha-D-mannose[Golgi] + KLMA 70313 OG M1 M8 GNG G4[Golgi] -> 6 GDP[Golgi] + KLMA 70313 OG M1 M8 GNG G4 GOG G1[Golgi]  (Golgi)

7589. KLMA 70313 OG M1 M8 GNG G4 GLOG Golgi O linked manosylation II sec Mnn1p complex
   4 GDP-alpha-D-mannose[Golgi] + KLMA 70313 OG M1 M8 GNG G4 GOG G1[Golgi] -> 4 GDP[Golgi] + KLMA 70313 OG M1 M8 GNG G4 GOG G2[Golgi]  (Golgi)

7590. KLMA_70313_OG_M1_M8_GNG_G4_GOG_G2 Mature
   KLMA 70313 OG M1 M8 GNG G4 GOG G2[Golgi] -> KLMA 70313 OG M1 M8 GNG G4 GOG G2 mature[Golgi]  (Golgi)

7591. KLMA_70339 folding into m
   KLMA 70339 peptide -> KLMA 70339 folding  (mitochondrion)

7592. KLMA_70339 Misfolding
   KLMA 70339 folding -> KLMA 70339 misfolding  (mitochondrion)

7593. KLMA_70339 Misfolding
   KLMA 70339 misfolding -> KLMA 70339 subunit  (mitochondrion)

7594. KLMA_70354_ERAD2B
   KLMA_70354_misf -> KLMA_70354_misf_G1  (endoplasmic reticulum)

7595. KLMA_70354_ER no real function3
   KLMA_70354_misf_G1 -> KLMA_70354_misf_G2  (endoplasmic reticulum)

7596. KLMA_70354_ER no real function4
   KLMA_70354_misf_G2 -> KLMA_70354_misf_G3  (endoplasmic reticulum)

7597. KLMA 70354 GPImisfoldII
   KLMA_70354_misf_G3 -> KLMA_70354_misf_G4  (endoplasmic reticulum)

7598. KLMA_70354_Survaliancecplx formation of misfoled protein_Yos9p_Hrd3p_Hrd1p_Usa1p_Der1p
   KLMA_70354_misf_G4 -> KLMA_70354_misf_G5  (endoplasmic reticulum)

7599. KLMA 70354 ERAD sec Dsk2p Rad23p Uba1p complex
   KLMA 70354 misf G6 -> KLMA 70354 misfolding  (cytoplasm)

7600. KLMA_70354_degradation_misfolding_c
   KLMA 70354 misfolding -> KLMA 70354 subunit  (cytoplasm)

7601. r_KLMA_70354_subunit_degradation
   396 ATP + 396 H2O + KLMA 70354 subunit -> 396 H+ + 396 ADP + 396 phosphate + 33 L-glycine + 20 L-serine + 8 L-glutamate + 10 L-glutamine + 14 L-aspartate + 36 L-alanine + 11 L-asparagine + 16 L-arginine + 13 L-threonine + 2 L-cysteine + 3 L-tryptophan + 12 L-methionine + 27 L-leucine + 19 L-valine + 15 L-isoleucine + 26 L-lysine + 5 L-proline + 23 L-phenylalanine + 13 L-tyrosine  (cytoplasm)

7602. KLMA_70354_cycle_accumulation
   KLMA_70354_misf -> KLMA_70354_misf2  (endoplasmic reticulum)

7603. KLMA_70354 Mature
   KLMA_70354[Golgi] -> KLMA 70354 mature[Golgi]  (Golgi)

7604. KLMA_70359 folding into m
   KLMA 70359 peptide -> KLMA 70359 folding  (mitochondrion)

7605. KLMA_70359 Misfolding
   KLMA 70359 folding -> KLMA 70359 misfolding  (mitochondrion)

7606. KLMA_70359 Misfolding
   KLMA 70359 misfolding -> KLMA 70359 subunit  (mitochondrion)

7607. KLMA 70377 M9 ERAD2B
   KLMA_70377_M9_misf -> KLMA_70377_M9_misf_G1  (endoplasmic reticulum)

7608. KLMA 70377 M9 GPImisfoldII
   KLMA_70377_M9_misf_G3 -> KLMA_70377_M9_misf_G4  (endoplasmic reticulum)

7609. KLMA 70377 M9 sec Cue1p Ubc6p Ubc7p Hrd1p Hrd3p Der1p complex
   KLMA_70377_M9_misf_G4 -> KLMA_70377_M9_misf_G5  (endoplasmic reticulum)

7610. KLMA 70377 M9 ERADM2 sec Cue1p Ubc6p Ubc7p Doa10p complex
   KLMA_70377_M9_misf_G4 -> KLMA_70377_M9_misf_G5  (endoplasmic reticulum)

7611. KLMA_70377_degradation_misfolding_c
   KLMA 70377 misfolding -> KLMA 70377 subunit  (cytoplasm)

7612. r_KLMA_70377_subunit_degradation
   682 ATP + 682 H2O + KLMA 70377 subunit -> 682 H+ + 682 ADP + 682 phosphate + 39 L-glycine + 42 L-serine + 32 L-glutamate + 20 L-glutamine + 39 L-aspartate + 46 L-alanine + 19 L-asparagine + 20 L-arginine + 34 L-threonine + 3 L-cysteine + 4 L-tryptophan + 15 L-methionine + 47 L-leucine + 31 L-valine + 35 L-isoleucine + 30 L-lysine + 16 L-proline + 16 L-histidine + 20 L-phenylalanine + 18 L-tyrosine  (cytoplasm)

7613. KLMA 70377 M9 cycle accumulation
   KLMA_70377_M9_misf -> KLMA_70377_M9_misf2  (endoplasmic reticulum)

7614. KLMA 70377 M8 GLNG Golgi N linked glycosylation I sec Och1p complex
   3 GDP-alpha-D-mannose[Golgi] + KLMA 70377 M8[Golgi] -> 3 GDP[Golgi] + KLMA 70377 M8 GNG G1[Golgi]  (Golgi)

7615. KLMA 70377 M8 GLNG Golgi N linked glycosylation II sec MPOLI complex
   3 GDP-alpha-D-mannose[Golgi] + KLMA 70377 M8 GNG G1[Golgi] -> 3 GDP[Golgi] + KLMA 70377 M8 GNG G2[Golgi]  (Golgi)

7616. KLMA 70377 M8 GLNG Golgi N linked glycosylation III sec MPoLII complex
   23.4 GDP-alpha-D-mannose[Golgi] + KLMA 70377 M8 GNG G2[Golgi] -> 23.4 GDP[Golgi] + KLMA 70377 M8 GNG G3[Golgi]  (Golgi)

7617. KLMA 70377 M8 GLNG Golgi N linked glycosylation II sec Mnn1p Mnn2p Mnn5p complex
   3 GDP-alpha-D-mannose[Golgi] + KLMA 70377 M8 GNG G3[Golgi] -> 3 GDP[Golgi] + KLMA 70377 M8 GNG G4[Golgi]  (Golgi)

7618. KLMA_70377_M8_GNG_G4 Mature
   KLMA 70377 M8 GNG G4[Golgi] -> KLMA 70377 M8 GNG G4 mature[Golgi]  (Golgi)

7619. KLMA_70377_M8_GNG_G4_mature_GLER3_final demand
   KLMA_70377_mature -> KLMA_70377_folding  (endoplasmic reticulum)

7620. KLMA_70381_ERAD2B
   KLMA_70381_misf -> KLMA_70381_misf_G1  (endoplasmic reticulum)

7621. KLMA_70381_ER no real function3
   KLMA_70381_misf_G1 -> KLMA_70381_misf_G2  (endoplasmic reticulum)

7622. KLMA_70381_ER no real function4
   KLMA_70381_misf_G2 -> KLMA_70381_misf_G3  (endoplasmic reticulum)

7623. KLMA 70381 GPImisfoldII
   KLMA_70381_misf_G3 -> KLMA_70381_misf_G4  (endoplasmic reticulum)

7624. KLMA_70381_Survaliancecplx formation of misfoled protein_Yos9p_Hrd3p_Hrd1p_Usa1p_Der1p
   KLMA_70381_misf_G4 -> KLMA_70381_misf_G5  (endoplasmic reticulum)

7625. KLMA 70381 ERAD sec Dsk2p Rad23p Uba1p complex
   KLMA 70381 misf G6 -> KLMA 70381 misfolding  (cytoplasm)

7626. KLMA_70381_degradation_misfolding_c
   KLMA 70381 misfolding -> KLMA 70381 subunit  (cytoplasm)

7627. r_KLMA_70381_subunit_degradation
   822 ATP + 822 H2O + KLMA 70381 subunit -> 822 H+ + 822 ADP + 822 phosphate + 41 L-glycine + 46 L-serine + 34 L-glutamate + 21 L-glutamine + 24 L-aspartate + 49 L-alanine + 33 L-asparagine + 19 L-arginine + 34 L-threonine + 11 L-cysteine + 11 L-tryptophan + 18 L-methionine + 54 L-leucine + 44 L-valine + 45 L-isoleucine + 34 L-lysine + 28 L-proline + 13 L-histidine + 46 L-phenylalanine + 29 L-tyrosine  (cytoplasm)

7628. KLMA_70381_cycle_accumulation
   KLMA_70381_misf -> KLMA_70381_misf2  (endoplasmic reticulum)

7629. KLMA_70381 Mature
   KLMA_70381[Golgi] -> KLMA 70381 mature[Golgi]  (Golgi)

7630. KLMA_70382_ERAD2B
   KLMA_70382_misf -> KLMA_70382_misf_G1  (endoplasmic reticulum)

7631. KLMA_70382_ER no real function3
   KLMA_70382_misf_G1 -> KLMA_70382_misf_G2  (endoplasmic reticulum)

7632. KLMA_70382_ER no real function4
   KLMA_70382_misf_G2 -> KLMA_70382_misf_G3  (endoplasmic reticulum)

7633. KLMA 70382 GPImisfoldII
   KLMA_70382_misf_G3 -> KLMA_70382_misf_G4  (endoplasmic reticulum)

7634. KLMA_70382_Survaliancecplx formation of misfoled protein_Yos9p_Hrd3p_Hrd1p_Usa1p_Der1p
   KLMA_70382_misf_G4 -> KLMA_70382_misf_G5  (endoplasmic reticulum)

7635. KLMA 70382 ERAD sec Dsk2p Rad23p Uba1p complex
   KLMA 70382 misf G6 -> KLMA 70382 misfolding  (cytoplasm)

7636. KLMA_70382_degradation_misfolding_c
   KLMA 70382 misfolding -> KLMA 70382 subunit  (cytoplasm)

7637. r_KLMA_70382_subunit_degradation
   819 ATP + 819 H2O + KLMA 70382 subunit -> 819 H+ + 819 ADP + 819 phosphate + 37 L-glycine + 48 L-serine + 33 L-glutamate + 21 L-glutamine + 22 L-aspartate + 54 L-alanine + 33 L-asparagine + 16 L-arginine + 31 L-threonine + 11 L-cysteine + 11 L-tryptophan + 17 L-methionine + 53 L-leucine + 43 L-valine + 50 L-isoleucine + 34 L-lysine + 28 L-proline + 13 L-histidine + 45 L-phenylalanine + 31 L-tyrosine  (cytoplasm)

7638. KLMA_70382_cycle_accumulation
   KLMA_70382_misf -> KLMA_70382_misf2  (endoplasmic reticulum)

7639. KLMA_70382 Mature
   KLMA_70382[Golgi] -> KLMA 70382 mature[Golgi]  (Golgi)

7640. KLMA_70383_ERAD2B
   KLMA_70383_misf -> KLMA_70383_misf_G1  (endoplasmic reticulum)

7641. KLMA_70383_ER no real function3
   KLMA_70383_misf_G1 -> KLMA_70383_misf_G2  (endoplasmic reticulum)

7642. KLMA_70383_ER no real function4
   KLMA_70383_misf_G2 -> KLMA_70383_misf_G3  (endoplasmic reticulum)

7643. KLMA 70383 GPImisfoldII
   KLMA_70383_misf_G3 -> KLMA_70383_misf_G4  (endoplasmic reticulum)

7644. KLMA_70383_Survaliancecplx formation of misfoled protein_Yos9p_Hrd3p_Hrd1p_Usa1p_Der1p
   KLMA_70383_misf_G4 -> KLMA_70383_misf_G5  (endoplasmic reticulum)

7645. KLMA 70383 ERAD sec Dsk2p Rad23p Uba1p complex
   KLMA 70383 misf G6 -> KLMA 70383 misfolding  (cytoplasm)

7646. KLMA_70383_degradation_misfolding_c
   KLMA 70383 misfolding -> KLMA 70383 subunit  (cytoplasm)

7647. r_KLMA_70383_subunit_degradation
   822 ATP + 822 H2O + KLMA 70383 subunit -> 822 H+ + 822 ADP + 822 phosphate + 38 L-glycine + 51 L-serine + 33 L-glutamate + 18 L-glutamine + 24 L-aspartate + 50 L-alanine + 31 L-asparagine + 18 L-arginine + 35 L-threonine + 11 L-cysteine + 11 L-tryptophan + 17 L-methionine + 47 L-leucine + 46 L-valine + 51 L-isoleucine + 33 L-lysine + 28 L-proline + 15 L-histidine + 46 L-phenylalanine + 31 L-tyrosine  (cytoplasm)

7648. KLMA_70383_cycle_accumulation
   KLMA_70383_misf -> KLMA_70383_misf2  (endoplasmic reticulum)

7649. KLMA_70383 Mature
   KLMA_70383[Golgi] -> KLMA 70383 mature[Golgi]  (Golgi)

7650. KLMA_70384_ERAD2B
   KLMA_70384_misf -> KLMA_70384_misf_G1  (endoplasmic reticulum)

7651. KLMA_70384_ER no real function3
   KLMA_70384_misf_G1 -> KLMA_70384_misf_G2  (endoplasmic reticulum)

7652. KLMA_70384_ER no real function4
   KLMA_70384_misf_G2 -> KLMA_70384_misf_G3  (endoplasmic reticulum)

7653. KLMA 70384 GPImisfoldII
   KLMA_70384_misf_G3 -> KLMA_70384_misf_G4  (endoplasmic reticulum)

7654. KLMA_70384_Survaliancecplx formation of misfoled protein_Yos9p_Hrd3p_Hrd1p_Usa1p_Der1p
   KLMA_70384_misf_G4 -> KLMA_70384_misf_G5  (endoplasmic reticulum)

7655. KLMA 70384 ERAD sec Dsk2p Rad23p Uba1p complex
   KLMA 70384 misf G6 -> KLMA 70384 misfolding  (cytoplasm)

7656. KLMA_70384_degradation_misfolding_c
   KLMA 70384 misfolding -> KLMA 70384 subunit  (cytoplasm)

7657. r_KLMA_70384_subunit_degradation
   751 ATP + 751 H2O + KLMA 70384 subunit -> 751 H+ + 751 ADP + 751 phosphate + 50 L-glycine + 61 L-serine + 18 L-glutamate + 16 L-glutamine + 27 L-aspartate + 48 L-alanine + 19 L-asparagine + 15 L-arginine + 30 L-threonine + 9 L-cysteine + 17 L-tryptophan + 21 L-methionine + 52 L-leucine + 48 L-valine + 51 L-isoleucine + 20 L-lysine + 21 L-proline + 5 L-histidine + 35 L-phenylalanine + 16 L-tyrosine  (cytoplasm)

7658. KLMA_70384_cycle_accumulation
   KLMA_70384_misf -> KLMA_70384_misf2  (endoplasmic reticulum)

7659. KLMA_70384 Mature
   KLMA_70384[Golgi] -> KLMA 70384 mature[Golgi]  (Golgi)

7660. KLMA_70424 folding into vm
   KLMA_70424_peptide -> KLMA_70424_folding  (vacuolar membrane)

7661. KLMA_70424 Misfolding
   KLMA_70424_folding -> KLMA_70424_misfolding  (vacuolar membrane)

7662. KLMA_70424 Misfolding
   KLMA_70424_misfolding -> KLMA_70424_subunit  (vacuolar membrane)

7663. KLMA_70426 folding into p
   KLMA 70426 peptide -> KLMA 70426 folding  (peroxisome)

7664. KLMA_70426 Misfolding
   KLMA 70426 folding -> KLMA 70426 misfolding  (peroxisome)

7665. KLMA_70426 Misfolding
   KLMA 70426 misfolding -> KLMA 70426 subunit  (peroxisome)

7666. KLMA 70427 M9 ERAD2B
   KLMA_70427_M9_misf -> KLMA_70427_M9_misf_G1  (endoplasmic reticulum)

7667. KLMA 70427 M9 GPImisfoldII
   KLMA_70427_M9_misf_G3 -> KLMA_70427_M9_misf_G4  (endoplasmic reticulum)

7668. KLMA_70427_M9_Survaliancecplx formation of misfoled protein_Yos9p_Hrd3p_Hrd1p_Usa1p_Der1p
   KLMA_70427_M9_misf_G4 -> KLMA_70427_M9_misf_G5  (endoplasmic reticulum)

7669. KLMA_70427_degradation_misfolding_c
   KLMA 70427 misfolding -> KLMA 70427 subunit  (cytoplasm)

7670. r_KLMA_70427_subunit_degradation
   473 ATP + 473 H2O + KLMA 70427 subunit -> 473 H+ + 473 ADP + 473 phosphate + 20 L-glycine + 25 L-serine + 29 L-glutamate + 13 L-glutamine + 24 L-aspartate + 11 L-alanine + 20 L-asparagine + 18 L-arginine + 19 L-threonine + 7 L-cysteine + 7 L-tryptophan + 10 L-methionine + 26 L-leucine + 18 L-valine + 18 L-isoleucine + 14 L-lysine + 23 L-proline + 15 L-histidine + 25 L-phenylalanine + 23 L-tyrosine  (cytoplasm)

7671. KLMA 70427 M9 cycle accumulation
   KLMA_70427_M9_misf -> KLMA_70427_M9_misf2  (endoplasmic reticulum)

7672. KLMA 70427 M8 GLNG Golgi N linked glycosylation I sec Och1p complex
   3 GDP-alpha-D-mannose[Golgi] + KLMA 70427 M8[Golgi] -> 3 GDP[Golgi] + KLMA 70427 M8 GNG G1[Golgi]  (Golgi)

7673. KLMA 70427 M8 GLNG Golgi N linked glycosylation II sec MPOLI complex
   3 GDP-alpha-D-mannose[Golgi] + KLMA 70427 M8 GNG G1[Golgi] -> 3 GDP[Golgi] + KLMA 70427 M8 GNG G2[Golgi]  (Golgi)

7674. KLMA 70427 M8 GLNG Golgi N linked glycosylation III sec MPoLII complex
   23.4 GDP-alpha-D-mannose[Golgi] + KLMA 70427 M8 GNG G2[Golgi] -> 23.4 GDP[Golgi] + KLMA 70427 M8 GNG G3[Golgi]  (Golgi)

7675. KLMA 70427 M8 GLNG Golgi N linked glycosylation II sec Mnn1p Mnn2p Mnn5p complex
   3 GDP-alpha-D-mannose[Golgi] + KLMA 70427 M8 GNG G3[Golgi] -> 3 GDP[Golgi] + KLMA 70427 M8 GNG G4[Golgi]  (Golgi)

7676. KLMA_70427_M8_GNG_G4 Mature
   KLMA 70427 M8 GNG G4[Golgi] -> KLMA 70427 M8 GNG G4 mature[Golgi]  (Golgi)

7677. KLMA 70427 M8 GNG G4 mature transportFromGolgiToOthercompartment
   KLMA 70427 M8 GNG G4 mature[Golgi] -> KLMA 70427 folding[Golgi]  (Golgi)

7678. KLMA_70429 folding into m
   KLMA 70429 peptide -> KLMA 70429 folding  (mitochondrion)

7679. KLMA_70429 Misfolding
   KLMA 70429 folding -> KLMA 70429 misfolding  (mitochondrion)

7680. KLMA_70429 Misfolding
   KLMA 70429 misfolding -> KLMA 70429 subunit  (mitochondrion)

7681. KLMA_70436_ERAD2B
   KLMA_70436_misf -> KLMA_70436_misf_G1  (endoplasmic reticulum)

7682. KLMA_70436_ER no real function3
   KLMA_70436_misf_G1 -> KLMA_70436_misf_G2  (endoplasmic reticulum)

7683. KLMA_70436_ER no real function4
   KLMA_70436_misf_G2 -> KLMA_70436_misf_G3  (endoplasmic reticulum)

7684. KLMA 70436 GPImisfoldII
   KLMA_70436_misf_G3 -> KLMA_70436_misf_G4  (endoplasmic reticulum)

7685. KLMA_70436_Survaliancecplx formation of misfoled protein_Yos9p_Hrd3p_Hrd1p_Usa1p_Der1p
   KLMA_70436_misf_G4 -> KLMA_70436_misf_G5  (endoplasmic reticulum)

7686. KLMA 70436 ERAD sec Dsk2p Rad23p Uba1p complex
   KLMA 70436 misf G6 -> KLMA 70436 misfolding  (cytoplasm)

7687. KLMA_70436_degradation_misfolding_c
   KLMA 70436 misfolding -> KLMA 70436 subunit  (cytoplasm)

7688. r_KLMA_70436_subunit_degradation
   917 ATP + 917 H2O + KLMA 70436 subunit -> 917 H+ + 917 ADP + 917 phosphate + 43 L-glycine + 74 L-serine + 32 L-glutamate + 14 L-glutamine + 24 L-aspartate + 49 L-alanine + 25 L-asparagine + 30 L-arginine + 45 L-threonine + 10 L-cysteine + 4 L-tryptophan + 20 L-methionine + 80 L-leucine + 55 L-valine + 57 L-isoleucine + 36 L-lysine + 31 L-proline + 20 L-histidine + 33 L-phenylalanine + 25 L-tyrosine  (cytoplasm)

7689. KLMA_70436_cycle_accumulation
   KLMA_70436_misf -> KLMA_70436_misf2  (endoplasmic reticulum)

7690. KLMA_70436 Mature
   KLMA_70436[Golgi] -> KLMA 70436 mature[Golgi]  (Golgi)

7691. KLMA_70443 folding into m
   KLMA 70443 peptide -> KLMA 70443 folding  (mitochondrion)

7692. KLMA_70443 Misfolding
   KLMA 70443 folding -> KLMA 70443 misfolding  (mitochondrion)

7693. KLMA_70443 Misfolding
   KLMA 70443 misfolding -> KLMA 70443 subunit  (mitochondrion)

7694. KLMA_70444 folding into m
   KLMA 70444 peptide -> KLMA 70444 folding  (mitochondrion)

7695. KLMA_70444 Misfolding
   KLMA 70444 folding -> KLMA 70444 misfolding  (mitochondrion)

7696. KLMA_70444 Misfolding
   KLMA 70444 misfolding -> KLMA 70444 subunit  (mitochondrion)

7697. KLMA_70448 folding into n
   KLMA 70448 peptide -> KLMA 70448 folding  (nucleus)

7698. KLMA_70448 Misfolding
   KLMA 70448 folding -> KLMA 70448 misfolding  (nucleus)

7699. KLMA_70448 Misfolding
   KLMA 70448 misfolding -> KLMA 70448 subunit  (nucleus)

7700. KLMA_70455_ERAD2B
   KLMA_70455_misf -> KLMA_70455_misf_G1  (endoplasmic reticulum)

7701. KLMA_70455_ER no real function3
   KLMA_70455_misf_G1 -> KLMA_70455_misf_G2  (endoplasmic reticulum)

7702. KLMA_70455_ER no real function4
   KLMA_70455_misf_G2 -> KLMA_70455_misf_G3  (endoplasmic reticulum)

7703. KLMA 70455 GPImisfoldII
   KLMA_70455_misf_G3 -> KLMA_70455_misf_G4  (endoplasmic reticulum)

7704. KLMA_70455_Survaliancecplx formation of misfoled protein_Yos9p_Hrd3p_Hrd1p_Usa1p_Der1p
   KLMA_70455_misf_G4 -> KLMA_70455_misf_G5  (endoplasmic reticulum)

7705. KLMA 70455 ERAD sec Dsk2p Rad23p Uba1p complex
   KLMA 70455 misf G6 -> KLMA 70455 misfolding  (cytoplasm)

7706. KLMA_70455_degradation_misfolding_c
   KLMA 70455 misfolding -> KLMA 70455 subunit  (cytoplasm)

7707. r_KLMA_70455_subunit_degradation
   356 ATP + 356 H2O + KLMA 70455 subunit -> 356 H+ + 356 ADP + 356 phosphate + 28 L-glycine + 21 L-serine + 13 L-glutamate + 6 L-glutamine + 8 L-aspartate + 26 L-alanine + 9 L-asparagine + 6 L-arginine + 19 L-threonine + L-cysteine + 4 L-tryptophan + 7 L-methionine + 30 L-leucine + 20 L-valine + 10 L-isoleucine + 9 L-lysine + 13 L-proline + 8 L-histidine + 30 L-phenylalanine + 7 L-tyrosine  (cytoplasm)

7708. KLMA_70455_cycle_accumulation
   KLMA_70455_misf -> KLMA_70455_misf2  (endoplasmic reticulum)

7709. KLMA_70455 Mature
   KLMA_70455[Golgi] -> KLMA 70455 mature[Golgi]  (Golgi)

7710. KLMA 70456 M9 ERAD2B
   KLMA_70456_M9_misf -> KLMA_70456_M9_misf_G1  (endoplasmic reticulum)

7711. KLMA 70456 M9 GPImisfoldII
   KLMA_70456_M9_misf_G3 -> KLMA_70456_M9_misf_G4  (endoplasmic reticulum)

7712. KLMA_70456_M9_Survaliancecplx formation of misfoled protein_Yos9p_Hrd3p_Hrd1p_Usa1p_Der1p
   KLMA_70456_M9_misf_G4 -> KLMA_70456_M9_misf_G5  (endoplasmic reticulum)

7713. KLMA_70456_degradation_misfolding_c
   KLMA 70456 misfolding -> KLMA 70456 subunit  (cytoplasm)

7714. r_KLMA_70456_subunit_degradation
   924 ATP + 924 H2O + KLMA 70456 subunit -> 924 H+ + 924 ADP + 924 phosphate + 37 L-glycine + 54 L-serine + 34 L-glutamate + 19 L-glutamine + 39 L-aspartate + 41 L-alanine + 36 L-asparagine + 33 L-arginine + 46 L-threonine + 12 L-cysteine + 22 L-tryptophan + 13 L-methionine + 61 L-leucine + 39 L-valine + 56 L-isoleucine + 44 L-lysine + 31 L-proline + 15 L-histidine + 42 L-phenylalanine + 38 L-tyrosine  (cytoplasm)

7715. KLMA 70456 M9 cycle accumulation
   KLMA_70456_M9_misf -> KLMA_70456_M9_misf2  (endoplasmic reticulum)

7716. KLMA 70456 M8 GLNG Golgi N linked glycosylation I sec Och1p complex
   5 GDP-alpha-D-mannose[Golgi] + KLMA 70456 M8[Golgi] -> 5 GDP[Golgi] + KLMA 70456 M8 GNG G1[Golgi]  (Golgi)

7717. KLMA 70456 M8 GLNG Golgi N linked glycosylation II sec MPOLI complex
   5 GDP-alpha-D-mannose[Golgi] + KLMA 70456 M8 GNG G1[Golgi] -> 5 GDP[Golgi] + KLMA 70456 M8 GNG G2[Golgi]  (Golgi)

7718. KLMA 70456 M8 GLNG Golgi N linked glycosylation III sec MPoLII complex
   39 GDP-alpha-D-mannose[Golgi] + KLMA 70456 M8 GNG G2[Golgi] -> 39 GDP[Golgi] + KLMA 70456 M8 GNG G3[Golgi]  (Golgi)

7719. KLMA 70456 M8 GLNG Golgi N linked glycosylation II sec Mnn1p Mnn2p Mnn5p complex
   5 GDP-alpha-D-mannose[Golgi] + KLMA 70456 M8 GNG G3[Golgi] -> 5 GDP[Golgi] + KLMA 70456 M8 GNG G4[Golgi]  (Golgi)

7720. KLMA_70456_M8_GNG_G4 Mature
   KLMA 70456 M8 GNG G4[Golgi] -> KLMA 70456 M8 GNG G4 mature[Golgi]  (Golgi)

7721. KLMA_70459_ERAD2B
   KLMA_70459_misf -> KLMA_70459_misf_G1  (endoplasmic reticulum)

7722. KLMA_70459_ER no real function3
   KLMA_70459_misf_G1 -> KLMA_70459_misf_G2  (endoplasmic reticulum)

7723. KLMA_70459_ER no real function4
   KLMA_70459_misf_G2 -> KLMA_70459_misf_G3  (endoplasmic reticulum)

7724. KLMA 70459 GPImisfoldII
   KLMA_70459_misf_G3 -> KLMA_70459_misf_G4  (endoplasmic reticulum)

7725. KLMA_70459_Survaliancecplx formation of misfoled protein_Yos9p_Hrd3p_Hrd1p_Usa1p_Der1p
   KLMA_70459_misf_G4 -> KLMA_70459_misf_G5  (endoplasmic reticulum)

7726. KLMA 70459 ERAD sec Dsk2p Rad23p Uba1p complex
   KLMA 70459 misf G6 -> KLMA 70459 misfolding  (cytoplasm)

7727. KLMA_70459_degradation_misfolding_c
   KLMA 70459 misfolding -> KLMA 70459 subunit  (cytoplasm)

7728. r_KLMA_70459_subunit_degradation
   594 ATP + 594 H2O + KLMA 70459 subunit -> 594 H+ + 594 ADP + 594 phosphate + 49 L-glycine + 32 L-serine + 10 L-glutamate + 11 L-glutamine + 13 L-aspartate + 44 L-alanine + 14 L-asparagine + 15 L-arginine + 23 L-threonine + 11 L-cysteine + 11 L-tryptophan + 6 L-methionine + 51 L-leucine + 34 L-valine + 51 L-isoleucine + 20 L-lysine + 10 L-proline + 7 L-histidine + 29 L-phenylalanine + 17 L-tyrosine  (cytoplasm)

7729. KLMA_70459_cycle_accumulation
   KLMA_70459_misf -> KLMA_70459_misf2  (endoplasmic reticulum)

7730. KLMA_70459 Mature
   KLMA_70459[Golgi] -> KLMA 70459 mature[Golgi]  (Golgi)

7731. KLMA_70462_ERAD2B
   KLMA_70462_misf -> KLMA_70462_misf_G1  (endoplasmic reticulum)

7732. KLMA_70462_ER no real function3
   KLMA_70462_misf_G1 -> KLMA_70462_misf_G2  (endoplasmic reticulum)

7733. KLMA_70462_ER no real function4
   KLMA_70462_misf_G2 -> KLMA_70462_misf_G3  (endoplasmic reticulum)

7734. KLMA 70462 GPImisfoldII
   KLMA_70462_misf_G3 -> KLMA_70462_misf_G4  (endoplasmic reticulum)

7735. KLMA_70462_Survaliancecplx formation of misfoled protein_Yos9p_Hrd3p_Hrd1p_Usa1p_Der1p
   KLMA_70462_misf_G4 -> KLMA_70462_misf_G5  (endoplasmic reticulum)

7736. KLMA 70462 ERAD sec Dsk2p Rad23p Uba1p complex
   KLMA 70462 misf G6 -> KLMA 70462 misfolding  (cytoplasm)

7737. KLMA_70462_degradation_misfolding_c
   KLMA 70462 misfolding -> KLMA 70462 subunit  (cytoplasm)

7738. r_KLMA_70462_subunit_degradation
   674 ATP + 674 H2O + KLMA 70462 subunit -> 674 H+ + 674 ADP + 674 phosphate + 49 L-glycine + 45 L-serine + 19 L-glutamate + 7 L-glutamine + 13 L-aspartate + 50 L-alanine + 25 L-asparagine + 17 L-arginine + 30 L-threonine + 13 L-cysteine + 15 L-tryptophan + 19 L-methionine + 46 L-leucine + 39 L-valine + 33 L-isoleucine + 15 L-lysine + 16 L-proline + 8 L-histidine + 37 L-phenylalanine + 24 L-tyrosine  (cytoplasm)

7739. KLMA_70462_cycle_accumulation
   KLMA_70462_misf -> KLMA_70462_misf2  (endoplasmic reticulum)

7740. KLMA_70462 Mature
   KLMA_70462[Golgi] -> KLMA 70462 mature[Golgi]  (Golgi)

7741. KLMA 80005 M9 ERAD2B
   KLMA_80005_M9_misf -> KLMA_80005_M9_misf_G1  (endoplasmic reticulum)

7742. KLMA 80005 M9 GPImisfoldII
   KLMA_80005_M9_misf_G3 -> KLMA_80005_M9_misf_G4  (endoplasmic reticulum)

7743. KLMA_80005_M9_Survaliancecplx formation of misfoled protein_Yos9p_Hrd3p_Hrd1p_Usa1p_Der1p
   KLMA_80005_M9_misf_G4 -> KLMA_80005_M9_misf_G5  (endoplasmic reticulum)

7744. KLMA_80005_degradation_misfolding_c
   KLMA 80005 misfolding -> KLMA 80005 subunit  (cytoplasm)

7745. r_KLMA_80005_subunit_degradation
   564 ATP + 564 H2O + KLMA 80005 subunit -> 564 H+ + 564 ADP + 564 phosphate + 29 L-glycine + 33 L-serine + 21 L-glutamate + 11 L-glutamine + 10 L-aspartate + 40 L-alanine + 24 L-asparagine + 19 L-arginine + 20 L-threonine + 8 L-cysteine + 7 L-tryptophan + 15 L-methionine + 34 L-leucine + 42 L-valine + 26 L-isoleucine + 21 L-lysine + 18 L-proline + 7 L-histidine + 33 L-phenylalanine + 17 L-tyrosine  (cytoplasm)

7746. KLMA 80005 M9 cycle accumulation
   KLMA_80005_M9_misf -> KLMA_80005_M9_misf2  (endoplasmic reticulum)

7747. KLMA 80005 M8 GLNG Golgi N linked glycosylation I sec Och1p complex
   GDP-alpha-D-mannose[Golgi] + KLMA 80005 M8[Golgi] -> GDP[Golgi] + KLMA 80005 M8 GNG G1[Golgi]  (Golgi)

7748. KLMA 80005 M8 GLNG Golgi N linked glycosylation II sec MPOLI complex
   GDP-alpha-D-mannose[Golgi] + KLMA 80005 M8 GNG G1[Golgi] -> GDP[Golgi] + KLMA 80005 M8 GNG G2[Golgi]  (Golgi)

7749. KLMA 80005 M8 GLNG Golgi N linked glycosylation III sec MPoLII complex
   7.8 GDP-alpha-D-mannose[Golgi] + KLMA 80005 M8 GNG G2[Golgi] -> 7.8 GDP[Golgi] + KLMA 80005 M8 GNG G3[Golgi]  (Golgi)

7750. KLMA 80005 M8 GLNG Golgi N linked glycosylation II sec Mnn1p Mnn2p Mnn5p complex
   GDP-alpha-D-mannose[Golgi] + KLMA 80005 M8 GNG G3[Golgi] -> GDP[Golgi] + KLMA 80005 M8 GNG G4[Golgi]  (Golgi)

7751. KLMA_80005_M8_GNG_G4 Mature
   KLMA 80005 M8 GNG G4[Golgi] -> KLMA 80005 M8 GNG G4 mature[Golgi]  (Golgi)

7752. KLMA_80006_ERAD2B
   KLMA_80006_misf -> KLMA_80006_misf_G1  (endoplasmic reticulum)

7753. KLMA_80006_ER no real function3
   KLMA_80006_misf_G1 -> KLMA_80006_misf_G2  (endoplasmic reticulum)

7754. KLMA_80006_ER no real function4
   KLMA_80006_misf_G2 -> KLMA_80006_misf_G3  (endoplasmic reticulum)

7755. KLMA 80006 GPImisfoldII
   KLMA_80006_misf_G3 -> KLMA_80006_misf_G4  (endoplasmic reticulum)

7756. KLMA_80006_Survaliancecplx formation of misfoled protein_Yos9p_Hrd3p_Hrd1p_Usa1p_Der1p
   KLMA_80006_misf_G4 -> KLMA_80006_misf_G5  (endoplasmic reticulum)

7757. KLMA 80006 ERAD sec Dsk2p Rad23p Uba1p complex
   KLMA 80006 misf G6 -> KLMA 80006 misfolding  (cytoplasm)

7758. KLMA_80006_degradation_misfolding_c
   KLMA 80006 misfolding -> KLMA 80006 subunit  (cytoplasm)

7759. r_KLMA_80006_subunit_degradation
   742 ATP + 742 H2O + KLMA 80006 subunit -> 742 H+ + 742 ADP + 742 phosphate + 44 L-glycine + 53 L-serine + 19 L-glutamate + 18 L-glutamine + 16 L-aspartate + 53 L-alanine + 25 L-asparagine + 12 L-arginine + 36 L-threonine + 10 L-cysteine + 14 L-tryptophan + 17 L-methionine + 49 L-leucine + 42 L-valine + 59 L-isoleucine + 23 L-lysine + 18 L-proline + 7 L-histidine + 38 L-phenylalanine + 19 L-tyrosine  (cytoplasm)

7760. KLMA_80006_cycle_accumulation
   KLMA_80006_misf -> KLMA_80006_misf2  (endoplasmic reticulum)

7761. KLMA_80006 Mature
   KLMA_80006[Golgi] -> KLMA 80006 mature[Golgi]  (Golgi)

7762. KLMA_80007_ERAD2B
   KLMA_80007_misf -> KLMA_80007_misf_G1  (endoplasmic reticulum)

7763. KLMA_80007_ER no real function3
   KLMA_80007_misf_G1 -> KLMA_80007_misf_G2  (endoplasmic reticulum)

7764. KLMA_80007_ER no real function4
   KLMA_80007_misf_G2 -> KLMA_80007_misf_G3  (endoplasmic reticulum)

7765. KLMA 80007 GPImisfoldII
   KLMA_80007_misf_G3 -> KLMA_80007_misf_G4  (endoplasmic reticulum)

7766. KLMA_80007_Survaliancecplx formation of misfoled protein_Yos9p_Hrd3p_Hrd1p_Usa1p_Der1p
   KLMA_80007_misf_G4 -> KLMA_80007_misf_G5  (endoplasmic reticulum)

7767. KLMA 80007 ERAD sec Dsk2p Rad23p Uba1p complex
   KLMA 80007 misf G6 -> KLMA 80007 misfolding  (cytoplasm)

7768. KLMA_80007_degradation_misfolding_c
   KLMA 80007 misfolding -> KLMA 80007 subunit  (cytoplasm)

7769. r_KLMA_80007_subunit_degradation
   735 ATP + 735 H2O + KLMA 80007 subunit -> 735 H+ + 735 ADP + 735 phosphate + 44 L-glycine + 55 L-serine + 22 L-glutamate + 13 L-glutamine + 15 L-aspartate + 54 L-alanine + 24 L-asparagine + 10 L-arginine + 25 L-threonine + 11 L-cysteine + 13 L-tryptophan + 17 L-methionine + 50 L-leucine + 38 L-valine + 61 L-isoleucine + 27 L-lysine + 21 L-proline + 10 L-histidine + 39 L-phenylalanine + 18 L-tyrosine  (cytoplasm)

7770. KLMA_80007_cycle_accumulation
   KLMA_80007_misf -> KLMA_80007_misf2  (endoplasmic reticulum)

7771. KLMA_80007 Mature
   KLMA_80007[Golgi] -> KLMA 80007 mature[Golgi]  (Golgi)

7772. KLMA 80015 M9 ERAD2B
   KLMA_80015_M9_misf -> KLMA_80015_M9_misf_G1  (endoplasmic reticulum)

7773. KLMA 80015 M9 GPImisfoldII
   KLMA_80015_M9_misf_G3 -> KLMA_80015_M9_misf_G4  (endoplasmic reticulum)

7774. KLMA_80015_M9_Survaliancecplx formation of misfoled protein_Yos9p_Hrd3p_Hrd1p_Usa1p_Der1p
   KLMA_80015_M9_misf_G4 -> KLMA_80015_M9_misf_G5  (endoplasmic reticulum)

7775. KLMA_80015_degradation_misfolding_c
   KLMA 80015 misfolding -> KLMA 80015 subunit  (cytoplasm)

7776. r_KLMA_80015_subunit_degradation
   730 ATP + 730 H2O + KLMA 80015 subunit -> 730 H+ + 730 ADP + 730 phosphate + 44 L-glycine + 53 L-serine + 17 L-glutamate + 17 L-glutamine + 18 L-aspartate + 36 L-alanine + 29 L-asparagine + 22 L-arginine + 26 L-threonine + 9 L-cysteine + 18 L-tryptophan + 23 L-methionine + 50 L-leucine + 45 L-valine + 42 L-isoleucine + 15 L-lysine + 23 L-proline + 11 L-histidine + 36 L-phenylalanine + 29 L-tyrosine  (cytoplasm)

7777. KLMA 80015 M9 cycle accumulation
   KLMA_80015_M9_misf -> KLMA_80015_M9_misf2  (endoplasmic reticulum)

7778. KLMA 80015 M8 GLNG Golgi N linked glycosylation I sec Och1p complex
   3 GDP-alpha-D-mannose[Golgi] + KLMA 80015 M8[Golgi] -> 3 GDP[Golgi] + KLMA 80015 M8 GNG G1[Golgi]  (Golgi)

7779. KLMA 80015 M8 GLNG Golgi N linked glycosylation II sec MPOLI complex
   3 GDP-alpha-D-mannose[Golgi] + KLMA 80015 M8 GNG G1[Golgi] -> 3 GDP[Golgi] + KLMA 80015 M8 GNG G2[Golgi]  (Golgi)

7780. KLMA 80015 M8 GLNG Golgi N linked glycosylation III sec MPoLII complex
   23.4 GDP-alpha-D-mannose[Golgi] + KLMA 80015 M8 GNG G2[Golgi] -> 23.4 GDP[Golgi] + KLMA 80015 M8 GNG G3[Golgi]  (Golgi)

7781. KLMA 80015 M8 GLNG Golgi N linked glycosylation II sec Mnn1p Mnn2p Mnn5p complex
   3 GDP-alpha-D-mannose[Golgi] + KLMA 80015 M8 GNG G3[Golgi] -> 3 GDP[Golgi] + KLMA 80015 M8 GNG G4[Golgi]  (Golgi)

7782. KLMA_80015_M8_GNG_G4 Mature
   KLMA 80015 M8 GNG G4[Golgi] -> KLMA 80015 M8 GNG G4 mature[Golgi]  (Golgi)

7783. KLMA_80021_ERAD2B
   KLMA_80021_misf -> KLMA_80021_misf_G1  (endoplasmic reticulum)

7784. KLMA_80021_ER no real function3
   KLMA_80021_misf_G1 -> KLMA_80021_misf_G2  (endoplasmic reticulum)

7785. KLMA_80021_ER no real function4
   KLMA_80021_misf_G2 -> KLMA_80021_misf_G3  (endoplasmic reticulum)

7786. KLMA 80021 GPImisfoldII
   KLMA_80021_misf_G3 -> KLMA_80021_misf_G4  (endoplasmic reticulum)

7787. KLMA_80021_Survaliancecplx formation of misfoled protein_Yos9p_Hrd3p_Hrd1p_Usa1p_Der1p
   KLMA_80021_misf_G4 -> KLMA_80021_misf_G5  (endoplasmic reticulum)

7788. KLMA 80021 ERAD sec Dsk2p Rad23p Uba1p complex
   KLMA 80021 misf G6 -> KLMA 80021 misfolding  (cytoplasm)

7789. KLMA_80021_degradation_misfolding_c
   KLMA 80021 misfolding -> KLMA 80021 subunit  (cytoplasm)

7790. r_KLMA_80021_subunit_degradation
   1020 ATP + 1020 H2O + KLMA 80021 subunit -> 1020 H+ + 1020 ADP + 1020 phosphate + 72 L-glycine + 69 L-serine + 41 L-glutamate + 27 L-glutamine + 36 L-aspartate + 55 L-alanine + 30 L-asparagine + 51 L-arginine + 49 L-threonine + 6 L-cysteine + 2 L-tryptophan + 20 L-methionine + 74 L-leucine + 60 L-valine + 53 L-isoleucine + 46 L-lysine + 20 L-proline + 17 L-histidine + 39 L-phenylalanine + 19 L-tyrosine  (cytoplasm)

7791. KLMA_80021_cycle_accumulation
   KLMA_80021_misf -> KLMA_80021_misf2  (endoplasmic reticulum)

7792. KLMA_80021 Mature
   KLMA_80021[Golgi] -> KLMA 80021 mature[Golgi]  (Golgi)

7793. KLMA_80028 folding into m
   KLMA 80028 peptide -> KLMA 80028 folding  (mitochondrion)

7794. KLMA_80028 Misfolding
   KLMA 80028 folding -> KLMA 80028 misfolding  (mitochondrion)

7795. KLMA_80028 Misfolding
   KLMA 80028 misfolding -> KLMA 80028 subunit  (mitochondrion)

7796. KLMA 80037 OG M1 M9 ERAD2B
   KLMA_80037_OG_M1_M9_misf -> KLMA_80037_OG_M1_M9_misf_G1  (endoplasmic reticulum)

7797. KLMA 80037 OG M1 M9 GPImisfoldII
   KLMA_80037_OG_M1_M9_misf_G3 -> KLMA_80037_OG_M1_M9_misf_G4  (endoplasmic reticulum)

7798. KLMA 80037 OG M1 M9 sec Cue1p Ubc6p Ubc7p Hrd1p Hrd3p Der1p complex
   KLMA_80037_OG_M1_M9_misf_G4 -> KLMA_80037_OG_M1_M9_misf_G5  (endoplasmic reticulum)

7799. KLMA 80037 OG M1 M9 ERADM2 sec Cue1p Ubc6p Ubc7p Doa10p complex
   KLMA_80037_OG_M1_M9_misf_G4 -> KLMA_80037_OG_M1_M9_misf_G5  (endoplasmic reticulum)

7800. KLMA_80037_degradation_misfolding_c
   KLMA 80037 misfolding -> KLMA 80037 subunit  (cytoplasm)

7801. r_KLMA_80037_subunit_degradation
   718 ATP + 718 H2O + KLMA 80037 subunit -> 718 H+ + 718 ADP + 718 phosphate + 30 L-glycine + 44 L-serine + 14 L-glutamate + 16 L-glutamine + 17 L-aspartate + 32 L-alanine + 26 L-asparagine + 17 L-arginine + 18 L-threonine + 11 L-cysteine + 16 L-tryptophan + 12 L-methionine + 71 L-leucine + 31 L-valine + 48 L-isoleucine + 23 L-lysine + 30 L-proline + 13 L-histidine + 50 L-phenylalanine + 35 L-tyrosine  (cytoplasm)

7802. KLMA 80037 OG M1 M9 cycle accumulation
   KLMA_80037_OG_M1_M9_misf -> KLMA_80037_OG_M1_M9_misf2  (endoplasmic reticulum)

7803. KLMA 80037 OG M1 M8 GLNG Golgi N linked glycosylation I sec Och1p complex
   5 GDP-alpha-D-mannose[Golgi] + KLMA 80037 OG M1 M8[Golgi] -> 5 GDP[Golgi] + KLMA 80037 OG M1 M8 GNG G1[Golgi]  (Golgi)

7804. KLMA 80037 OG M1 M8 GLNG Golgi N linked glycosylation II sec MPOLI complex
   5 GDP-alpha-D-mannose[Golgi] + KLMA 80037 OG M1 M8 GNG G1[Golgi] -> 5 GDP[Golgi] + KLMA 80037 OG M1 M8 GNG G2[Golgi]  (Golgi)

7805. KLMA 80037 OG M1 M8 GLNG Golgi N linked glycosylation III sec MPoLII complex
   39 GDP-alpha-D-mannose[Golgi] + KLMA 80037 OG M1 M8 GNG G2[Golgi] -> 39 GDP[Golgi] + KLMA 80037 OG M1 M8 GNG G3[Golgi]  (Golgi)

7806. KLMA 80037 OG M1 M8 GLNG Golgi N linked glycosylation II sec Mnn1p Mnn2p Mnn5p complex
   5 GDP-alpha-D-mannose[Golgi] + KLMA 80037 OG M1 M8 GNG G3[Golgi] -> 5 GDP[Golgi] + KLMA 80037 OG M1 M8 GNG G4[Golgi]  (Golgi)

7807. KLMA 80037 OG M1 M8 GNG G4 GLOG Golgi O linked manosylation I sec Kre2p ktr1p ktr3p complex
   6 GDP-alpha-D-mannose[Golgi] + KLMA 80037 OG M1 M8 GNG G4[Golgi] -> 6 GDP[Golgi] + KLMA 80037 OG M1 M8 GNG G4 GOG G1[Golgi]  (Golgi)

7808. KLMA 80037 OG M1 M8 GNG G4 GLOG Golgi O linked manosylation II sec Mnn1p complex
   4 GDP-alpha-D-mannose[Golgi] + KLMA 80037 OG M1 M8 GNG G4 GOG G1[Golgi] -> 4 GDP[Golgi] + KLMA 80037 OG M1 M8 GNG G4 GOG G2[Golgi]  (Golgi)